tetracenomycin C biosynthesis in an organism or community that the file does not name
Subsystem of B_producta (DriesClose/Validation-PaRMMoSaHN), a genome-scale metabolic model of an organism or community that the file does not name. It holds 3 reactions and 3 genes.

reaction | equation | compartment | EC | gene rule | PMID
malonyl-CoA carboxy-lyase (acetyl-CoA-forming) | H+ + Malonyl-CoA => CO2 + Acetyl-CoA | cytosol | 4.1.1.9 | OCPOBL_03330 | -
Methylmalonyl-CoA carboxy-lyase | Methylmalonyl-CoA => CO2 + Propionyl-CoA | cytosol | 4.1.1.9 | OCPOBL_03330 | -
methylmalonyl-CoA carboxy-lyase | H+ + L-methylmalonyl-CoA => CO2 + Propionyl-CoA | cytosol | 4.1.1.9 | (OCPOBL_03330 or OCPOBL_06145) and OCPOBL_06160 | -

Genes: OCPOBL_03330, OCPOBL_06145, OCPOBL_06160